blankName (saracardoso/Metabolic_Models): Riboflavin metabolism
Organism: Homo sapiens
6 reactions and 13 genes.

reaction | equation | compartment | EC | gene rule | PMID
MAR06509 | FAD + H2O -> AMP + FMN + 2 H+ | cytosol | 3.6.1.9, 3.6.1.18 | ENPP3 or ENPP1 | 11579996, 11946484, 1315502, 5636362, 8881717, 9211338 Closed in the default model.
MAR06507 | FMN + H2O -> Pi + riboflavin | cytosol | 3.1.3.2 | ACP3 or ACP5 or ACP4 or ACP1 or PXYLP1 or ACP6 or ACP7 | 12623014, 14630025
MAR06506 | ATP + riboflavin -> ADP + FMN + H+ | cytosol | 2.7.1.26 | RFK | 12623014, 14630025
MAR06508 | ATP + FMN + H+ -> FAD + PPi | cytosol | 2.7.7.2 | FLAD1 or LENEP | 16643857, 2157358, 6298797 Closed in the default model.
MAR06510 | FAD + H+ + NADH -> FADH2 + NAD+ | cytosol | 1.5.1.38 | - | 10620517 Closed in the default model.
MAR06511 | FAD + H+ + NADPH -> FADH2 + NADP+ | cytosol | 1.5.1.30 | BLVRB | 10620517

Genes: RFK, ACP3, ACP5, ACP4, ACP1, PXYLP1, ACP6, ACP7, FLAD1, LENEP, ENPP3, ENPP1, BLVRB